Generated from BioCyc Pathway/Genome Database (eriwitt/SBMLComp): guanosine ribonucleotides de novo biosynthesis
Organism: an organism or community that the file does not name
4 reactions and 4 genes.
The model file names no subsystems; reactions are grouped by the subsystem or pathway that their identifiers have in BiGG, VMH, KEGG or MetaCyc, so a group may be only a fragment of its pathway.

reaction | equation | compartment | EC | gene rule | PMID
GDPKIN-RXN: ATP:nucleoside-diphosphate phosphatransferase | GDP + ATP -> GTP + ADP | CCO-CYTOSOL | 2.7.4.6 | Sfum_0500 | -
GMP-SYN-NH3-RXN: Xanthosine-5'-phosphate:ammonia ligase (AMP-forming) | XMP + ammonium + ATP -> GMP + AMP + diphosphate + 2 H+ | CCO-CYTOSOL | - | (Sfum_2123) or (Sfum_3619) | -
GUANYL-KIN-RXN: ATP:(d)GMP phosphotransferase | ATP + GMP -> ADP + GDP | CCO-CYTOSOL | 2.7.4.8 | Sfum_3630 | -
GMP-SYN-GLUT-RXN: Xanthosine-5'-phosphate:L-glutamine amido-ligase (AMP-forming) | XMP + H2O + L-glutamine + ATP -> 2 H+ + L-glutamate + GMP + diphosphate + AMP | CCO-CYTOSOL | 6.3.5.2 | (Sfum_3619) or (Sfum_2123) | -